One subsystem of Reduced_model_CF_ZeLa_P2_Bio147 (LewisLabUCSD/iCHO3K), a genome-scale metabolic model of an organism or community that the file does not name: 1278 reactions and 122 genes (part 6 of 8).

822. Long-Chain-Fatty-Acid Coenzyme A Ligase
   atp c10h12n5o13p3 + coenzyme a + 17z-hexacosenoic acid ⇌ amp c10h12n5o7p + diphosphate + 17z-hexacosenoyl coenzyme a  (cytosol)
   Genes: Acsl4 or Acsbg1 or Acsl3 or Acsbg2 or Slc27a2 or Acsl1 or Acsl6 or Acsl5

823. Palmitoyl Coenzyme A Hydrolase
   h2o + 17z-hexacosenoyl coenzyme a → proton + coenzyme a + 17z-hexacosenoic acid  (cytosol)
   Genes: LOC100753222 or LOC100753824 or Acot7 or Baat or LOC100756541 or Them5 or Them4 or LOC100772859 or LOC100773433 or LOC118238884

824. Very-Long-Chain 3-Oxoacyl Coenzyme A Synthase
   proton + malonyl coa c24h33n7o19p3s + 6Z,9Z-octadecadienoyl-CoA → co2 + coenzyme a + 3-oxo-eicosadienoyl coenzyme a  (cytosol)
   Genes: Elovl5 or Elovl1 or Elovl4 or Elovl3 or Elovl7 or LOC100763438 or Elovl2

825. Very-Long-Chain 3-Oxoacyl Coenzyme A Reductase
   proton + nicotinamide adenine dinucleotide phosphate - reduced + 3-oxo-eicosadienoyl coenzyme a → nicotinamide adenine dinucleotide phosphate + 3(s)-hydroxy-3-oxo-eicosadienoyl coenzyme a  (cytosol)
   Genes: Hsd17b12

826. Very-Long-Chain (3R)-3-Hydroxyacyl Coenzyme A Dehydratase
   3(s)-hydroxy-3-oxo-eicosadienoyl coenzyme a → h2o + trans,cis-2,8,11-eicosatrienoyl coenzyme a  (cytosol)
   Genes: Hacd3 or Higd2a or Hacd1 or Hacd4 or Hacd2

827. Very-Long-Chain Enoyl Coenzyme A Reductase
   proton + nicotinamide adenine dinucleotide phosphate - reduced + trans,cis-2,8,11-eicosatrienoyl coenzyme a → nicotinamide adenine dinucleotide phosphate + 8z,11z-eicosadienoyl coenzyme a  (cytosol)
   Genes: Tecr or Tecrl

828. Long-Chain-Fatty-Acid Coenzyme A Ligase
   atp c10h12n5o13p3 + coenzyme a + 8z,11z-eicosadienoic acid ⇌ amp c10h12n5o7p + diphosphate + 8z,11z-eicosadienoyl coenzyme a  (cytosol)
   Genes: Acsl4 or Acsbg1 or Acsl3 or Acsbg2 or Slc27a2 or Acsl1 or Acsl6 or Acsl5

829. Palmitoyl Coenzyme A Hydrolase
   h2o + 8z,11z-eicosadienoyl coenzyme a → proton + coenzyme a + 8z,11z-eicosadienoic acid  (cytosol)
   Genes: LOC100753222 or LOC100753824 or Acot7 or Baat or LOC100756541 or Them5 or Them4 or LOC100772859 or LOC100773433 or LOC118238884

830. HMR 2365
   proton + o2 + nicotinamide adenine dinucleotide phosphate - reduced + 8z,11z-eicosadienoyl coenzyme a → 2 h2o + nicotinamide adenine dinucleotide phosphate + 5z,8z,11z-eicosatrienoyl coenzyme a  (cytosol)
   Genes: Fads2 or Fads1 or Fads3

831. Long-Chain-Fatty-Acid Coenzyme A Ligase
   atp c10h12n5o13p3 + coenzyme a + 5z,8z,11z-eicosatrienoic acid ⇌ amp c10h12n5o7p + proton + diphosphate + 5z,8z,11z-eicosatrienoyl coenzyme a  (cytosol)
   Genes: Acsl4 or Acsbg1 or Acsl3 or Acsbg2 or Slc27a2 or Acsl1 or Acsl6 or Acsl5

832. Palmitoyl Coenzyme A Hydrolase
   h2o + 5z,8z,11z-eicosatrienoyl coenzyme a → coenzyme a + 5z,8z,11z-eicosatrienoic acid  (cytosol)
   Genes: LOC100753222 or LOC100753824 or Acot7 or Baat or LOC100756541 or Them5 or Them4 or LOC100772859 or LOC100773433 or LOC118238884

833. b-ketoacyl synthetase (palmitate, n-C16:0), EC 2.3.1.41, 2.3.1.85
   20 proton + 14 nicotinamide adenine dinucleotide phosphate - reduced + acetyl-coa + 7 malonyl coa c24h33n7o19p3s → 6 h2o + 7 co2 + 14 nicotinamide adenine dinucleotide phosphate + 8 coenzyme a + hexadecanoate (n-c16:0)  (cytosol)
   Genes: Fasn or (Fasn and LOC100763438) or Elovl5 or Elovl2

834. RE3103
   proton + gamma-linolenoyl-coa + malonyl coa c24h33n7o19p3s → co2 + coenzyme a + 3-oxo-dihomo-gama-linolenoyl-coa  (cytosol)
   Genes: Elovl4 or LOC100763438 or Elovl5 or Elovl2

835. RE3165
   proton + dihomo-gamma-linolenyl coenzyme a + malonyl coa c24h33n7o19p3s → co2 + coenzyme a + 3-oxo-docosa-cis,cis,cis-10,13,16-trienoyl-coa  (cytosol)
   Genes: Elovl4 or LOC100763438 or Elovl5 or Elovl2

836. RE3166
   proton + nicotinamide adenine dinucleotide phosphate - reduced + 3-oxo-docosa-cis,cis,cis-10,13,16-trienoyl-coa ⇌ nicotinamide adenine dinucleotide phosphate + 3(s)-hydroxy-10,13,16-all-cis-docosatrienoyl-coa  (cytosol)

837. RE3167
   3(s)-hydroxy-10,13,16-all-cis-docosatrienoyl-coa ⇌ h2o + trans,cis,cis,cis-2,10,13,16-docosatetraenoyl-coa  (cytosol)

838. RE3168
   proton + nicotinamide adenine dinucleotide phosphate - reduced + trans,cis,cis,cis-2,10,13,16-docosatetraenoyl-coa ⇌ nicotinamide adenine dinucleotide phosphate + cis,cis,cis-10,13,16-docosatrienoyl-coa  (cytosol)

839. Long-Chain-Fatty-Acid Coenzyme A Ligase
   atp c10h12n5o13p3 + coenzyme a + 10z,13z,16z-docosatriynoic acid ⇌ amp c10h12n5o7p + diphosphate + cis,cis,cis-10,13,16-docosatrienoyl-coa  (cytosol)
   Genes: Acsl4 or Acsbg1 or Acsl3 or Acsbg2 or Slc27a2 or Acsl1 or Acsl6 or Acsl5

840. Palmitoyl Coenzyme A Hydrolase
   h2o + cis,cis,cis-10,13,16-docosatrienoyl-coa → proton + coenzyme a + 10z,13z,16z-docosatriynoic acid  (cytosol)
   Genes: LOC100753222 or LOC100753824 or Acot7 or Baat or LOC100756541 or Them5 or Them4 or LOC100772859 or LOC100773433 or LOC118238884

841. RE3170
   proton + eicosatetranoyl coenzyme a + malonyl coa c24h33n7o19p3s → co2 + coenzyme a + 3-oxo-docosa-10,13,16,19-all-cis-tetraenoyl-coa  (cytosol)
   Genes: Elovl4 or LOC100763438 or Elovl5 or Elovl2

842. RE3171
   proton + nicotinamide adenine dinucleotide phosphate - reduced + 3-oxo-docosa-10,13,16,19-all-cis-tetraenoyl-coa ⇌ nicotinamide adenine dinucleotide phosphate + 3(s)-hydroxy-docosa-10,13,16,19-all-cis-tetraenoyl-coa  (cytosol)

843. RE3172
   3(s)-hydroxy-docosa-10,13,16,19-all-cis-tetraenoyl-coa ⇌ h2o + trans,cis,cis,cis,cis-2,10,13,16,19-docosapentaenoyl-coa  (cytosol)

844. RE3169
   proton + nicotinamide adenine dinucleotide phosphate - reduced + trans,cis,cis,cis,cis-2,10,13,16,19-docosapentaenoyl-coa ⇌ nicotinamide adenine dinucleotide phosphate + all-cis-10,13,16,19-docosatetraenoyl-coa  (cytosol)

845. Long-Chain-Fatty-Acid Coenzyme A Ligase
   atp c10h12n5o13p3 + coenzyme a + 10z,13z,16z,19z-docosatetraenoic acid ⇌ amp c10h12n5o7p + diphosphate + all-cis-10,13,16,19-docosatetraenoyl-coa  (cytosol)
   Genes: Acsl4 or Acsbg1 or Acsl3 or Acsbg2 or Slc27a2 or Acsl1 or Acsl6 or Acsl5

846. Palmitoyl Coenzyme A Hydrolase
   h2o + all-cis-10,13,16,19-docosatetraenoyl-coa → proton + coenzyme a + 10z,13z,16z,19z-docosatetraenoic acid  (cytosol)
   Genes: LOC100753222 or LOC100753824 or Acot7 or Baat or LOC100756541 or Them5 or Them4 or LOC100772859 or LOC100773433 or LOC118238884

847. RE3174
   proton + malonyl coa c24h33n7o19p3s + all-cis-10,13,16,19-docosatetraenoyl-coa → co2 + coenzyme a + 3-oxo-tetracosa-12,15,18,21-all-cis-tetraenoyl-coa  (cytosol)
   Genes: Elovl4 or LOC100763438 or Elovl5 or Elovl2

848. acyl-CoA oxidase (n-6,C16:2)
   o2 + cis,cis-palmito-7,10-dienoyl coenzyme a → hydrogen peroxide + trans,cis,cis-2,7,10-hexadecatrienoyl-coa  (peroxisome)
   Genes: Acox1

849. RE1517X
   flavin adenine dinucleotide oxidized + cis,cis-palmito-7,10-dienoyl coenzyme a ⇌ flavin adenine dinucleotide reduced + trans,cis,cis-2,7,10-hexadecatrienoyl-coa  (peroxisome)
   Genes: Acox1 or Acox3

850. 3-hydroxyacyl-CoA dehydratase (n-6,C16:2)
   h2o + trans,cis,cis-2,7,10-hexadecatrienoyl-coa ⇌ (3S)-3-Hydroxy-cis,cis-palmito-7,10-dienoyl-CoA  (peroxisome)
   Genes: Hsd17b4 or Ehhadh

851. 3-hydroxyacyl-CoA dehydrogenase (n-6,C16:2)
   nicotinamide adenine dinucleotide + (3S)-3-Hydroxy-cis,cis-palmito-7,10-dienoyl-CoA → proton + nicotinamide adenine dinucleotide - reduced + 3-oxo-(7Z,10Z)-hexadecadienoyl-CoA  (peroxisome)
   Genes: Hsd17b4 or Ehhadh

852. acetyl-CoA C-acyltransferase (n-6,C16:2)
   coenzyme a + 3-oxo-(7Z,10Z)-hexadecadienoyl-CoA → acetyl-coa + cis,cis-myristo-5,8-dienoyl coenzyme a  (peroxisome)
   Genes: LOC100754813 or LOC100753943

853. acyl-CoA dehydrogenase (n-9,C18:1)
   flavin adenine dinucleotide oxidized + 9-octadecenoyl-coa; cis-9-octadecenoyl-coa → flavin adenine dinucleotide reduced + (2E,9Z)-octadecadienoyl-CoA(4-)  (mitochondrion)
   Genes: Acadl or Acadvl or Acad9

854. acyl-CoA dehydrogenase (n-3,C18:3)
   flavin adenine dinucleotide oxidized → flavin adenine dinucleotide reduced  (mitochondrion)
   Genes: Acadl or Acadvl or Acad9

855. acyl-CoA oxidase (n-3,C18:3)
   o2 → hydrogen peroxide  (peroxisome)
   Genes: Acox1

856. acyl-CoA oxidase (n-3,C20:4)
   o2 + eicosatetranoyl-coa; (8z,11z,14z,17z)-eicosatetraenoyl-coa → hydrogen peroxide + eicosa-2e,8z,11z,14z,17z-pentaenoyl-coa  (peroxisome)
   Genes: Acox1

857. 3-hydroxyacyl-CoA dehydratase (n-3,C20:4)
   h2o + eicosa-2e,8z,11z,14z,17z-pentaenoyl-coa ⇌ 3(s)-hydroxy-all-cis-8,11,14,17-eicosatetraenoyl-coa  (peroxisome)
   Genes: Hsd17b4 or Ehhadh

858. 3-hydroxyacyl-CoA dehydrogenase (n-3,C20:4)
   nicotinamide adenine dinucleotide + 3(s)-hydroxy-all-cis-8,11,14,17-eicosatetraenoyl-coa → proton + nicotinamide adenine dinucleotide - reduced + 3-oxo-eicosa-8,11,14,17-all-cis-tetraenoyl-coa  (peroxisome)
   Genes: Hsd17b4 or Ehhadh

859. acetyl-CoA C-acyltransferase (n-3,C20:4)
   coenzyme a + 3-oxo-eicosa-8,11,14,17-all-cis-tetraenoyl-coa → acetyl-coa + stearidonyl coenzyme a  (peroxisome)
   Genes: LOC100754813 or LOC100753943

860. acyl-CoA oxidase (n-6,C24:4)
   o2 + tetracosatetraenoyl coenzyme a → hydrogen peroxide + 2-trans-9,12,15,18-all-cis-tetracosapentaenoyl-coa  (peroxisome)
   Genes: Acox1

861. 3-hydroxyacyl-CoA dehydratase (n-6,C24:4)
   h2o + 2-trans-9,12,15,18-all-cis-tetracosapentaenoyl-coa ⇌ 3(s)-hydroxy-tetracosa-12,15,18,21-all-cis-tetraenoyl-coa  (peroxisome)
   Genes: Hsd17b4 or Ehhadh

862. 3-hydroxyacyl-CoA dehydrogenase (n-6,C24:4)
   nicotinamide adenine dinucleotide + 3(s)-hydroxy-tetracosa-12,15,18,21-all-cis-tetraenoyl-coa → proton + nicotinamide adenine dinucleotide - reduced + 3-oxo-tetracosa-9,12,15,18-all-cis-tetraenoyl-coa  (peroxisome)
   Genes: Hsd17b4 or Ehhadh

863. acetyl-CoA C-acyltransferase (n-6,C24:4)
   coenzyme a + 3-oxo-tetracosa-9,12,15,18-all-cis-tetraenoyl-coa → acetyl-coa + adrenyl coenzyme a  (peroxisome)
   Genes: LOC100754813 or LOC100753943

864. acyl-CoA oxidase (n-6,C24:5)
   o2 + tetracosapentaenoyl coenzyme a, n-6 → hydrogen peroxide + (6Z,9Z,12Z,15Z)-tetracosahexaenoyl-CoA  (peroxisome)
   Genes: Acox1

865. 3-hydroxyacyl-CoA dehydratase (n-6,C24:5)
   h2o + (6Z,9Z,12Z,15Z)-tetracosahexaenoyl-CoA ⇌ (S)-3-hydroxy-(6Z,9Z,12Z,15Z,18Z)-tetracosapentaenoyl-CoA  (peroxisome)
   Genes: Hsd17b4 or Ehhadh

866. 3-hydroxyacyl-CoA dehydrogenase (n-6,C24:5)
   nicotinamide adenine dinucleotide + (S)-3-hydroxy-(6Z,9Z,12Z,15Z,18Z)-tetracosapentaenoyl-CoA → proton + nicotinamide adenine dinucleotide - reduced + (6Z,9Z,12Z,15Z,18Z)-3-oxotetracosapentaenoyl-CoA(4-)  (peroxisome)
   Genes: Hsd17b4 or Ehhadh

867. acetyl-CoA C-acyltransferase (n-6,C24:5)
   coenzyme a + (6Z,9Z,12Z,15Z,18Z)-3-oxotetracosapentaenoyl-CoA(4-) → acetyl-coa + docosa-4,7,10,13,16-pentaenoyl coenzyme a  (peroxisome)
   Genes: LOC100754813 or LOC100753943

868. Enoyl Coenzyme A Hydratase
   h2o + trans-2-all-cis-6,9,12,15,18-tetracosahexaenoyl coenzyme a ⇌ (S)-3-hydroxy-(6Z,9Z,12Z,15Z,18Z)-tetracosapentaenoyl-CoA  (peroxisome)
   Genes: Ehhadh

869. acyl-CoA oxidase (n-3,C24:6)
   o2 + tetracosahexaenoyl coenzyme a → hydrogen peroxide + coa molecule that has a modified version of the same 24-carbon fatty acid, with a hydroxyl group added at the third carbon position  (peroxisome)
   Genes: Acox1

870. 3-hydroxyacyl-CoA dehydratase (n-3,C24:6)
   h2o + coa molecule that has a modified version of the same 24-carbon fatty acid, with a hydroxyl group added at the third carbon position ⇌ (3s)-hydroxy-tetracosa-6,9,12,15,18,21-all-cis-hexaenoyl coenzyme a  (peroxisome)
   Genes: Hsd17b4 or Ehhadh

871. 3-hydroxyacyl-CoA dehydrogenase (n-3,C24:6)
   nicotinamide adenine dinucleotide + (3s)-hydroxy-tetracosa-6,9,12,15,18,21-all-cis-hexaenoyl coenzyme a → proton + nicotinamide adenine dinucleotide - reduced + 3-oxo-(6Z,9Z,12Z,15Z,18Z,21Z)-tetracosahexaenoyl-CoA  (peroxisome)
   Genes: Hsd17b4 or Ehhadh

872. acetyl-CoA C-acyltransferase (n-3,C24:6)
   coenzyme a + 3-oxo-(6Z,9Z,12Z,15Z,18Z,21Z)-tetracosahexaenoyl-CoA → acetyl-coa + cervonyl coenzyme a  (peroxisome)
   Genes: LOC100754813 or LOC100753943

873. acyl-CoA oxidase (n-3,C22:6)
   o2 + cervonyl coenzyme a → hydrogen peroxide + (2E,4Z,7Z,10Z,13Z,16Z,19Z)-docosaheptaenoyl-coenzyme A  (peroxisome)
   Genes: Acox1

874. 3-hydroxyacyl-CoA dehydratase (n-3,C22:6)
   h2o + (2E,4Z,7Z,10Z,13Z,16Z,19Z)-docosaheptaenoyl-coenzyme A ⇌ 3(s)-hydroxy-docosa-7,10,13,16-all-cis-tetraenoyl-coa  (peroxisome)
   Genes: Hsd17b4 or Ehhadh

875. 3-hydroxyacyl-CoA dehydrogenase (n-3,C22:6)
   nicotinamide adenine dinucleotide + 3(s)-hydroxy-docosa-7,10,13,16-all-cis-tetraenoyl-coa → proton + nicotinamide adenine dinucleotide - reduced + (7Z,10Z,13Z,16Z)-3-oxodocosatetraenoyl-CoA(4-)  (peroxisome)
   Genes: Hsd17b4 or Ehhadh

876. acetyl-CoA C-acyltransferase (n-3,C22:6)
   coenzyme a + (7Z,10Z,13Z,16Z)-3-oxodocosatetraenoyl-CoA(4-) → acetyl-coa + timnodonyl coenzyme a  (peroxisome)
   Genes: LOC100754813 or LOC100753943

877. Beta oxidation of long chain fatty acid
   h2o + o2 + coenzyme a + nicotinamide adenine dinucleotide phosphate - reduced + nicotinamide adenine dinucleotide + cervonyl coenzyme a → hydrogen peroxide + acetyl-coa + nicotinamide adenine dinucleotide phosphate + nicotinamide adenine dinucleotide - reduced + timnodonyl coenzyme a  (peroxisome)
   Genes: Acox1 and (Hsd17b4 or Ehhadh) and (Scp2 or LOC100753943 or LOC100754813)

878. Enoyl Coenzyme A Hydratase
   h2o + trans-2-all-cis-6,9,12,15,18,21-tetracosaheptaenoyl coenzyme a ⇌ (3s)-hydroxy-tetracosa-6,9,12,15,18,21-all-cis-hexaenoyl coenzyme a  (peroxisome)
   Genes: Ehhadh

879. acyl-CoA oxidase (n-C26:0)
   o2 + hexacosanoyl coa n c260coa c47h82n7o17p3s → hydrogen peroxide + trans-2,3-dehydrohexacosanoyl-coa  (peroxisome)
   Genes: Acox1

880. 3-hydroxyacyl-CoA dehydratase (n-C26:0)
   h2o + trans-2,3-dehydrohexacosanoyl-coa ⇌ 3-hydroxyhexacosanoyl coa  (peroxisome)
   Genes: Hsd17b4 or Ehhadh

881. acetyl-CoA C-acyltransferase (n-C26:0)
   coenzyme a + 3-hydroxyhexacosanoyl coa → acetyl-coa + Lignoceroyl coenzyme A  (peroxisome)
   Genes: LOC100754813 or LOC100753943

882. Beta Oxidation of Long Chain Fatty Acid
   2 h2o + 2 o2 + 2 coenzyme a + 2 nicotinamide adenine dinucleotide + Lignoceroyl coenzyme A → 2 hydrogen peroxide + 2 proton + 2 acetyl-coa + 2 nicotinamide adenine dinucleotide - reduced + arachidyl coenzyme a  (peroxisome)
   Genes: (Acox1 and Hsd17b4 and LOC100754813) or (LOC100754813 and Acox1 and Ehhadh) or (Acox1 and LOC100754813 and Ehhadh) or (Hsd17b4 and LOC100754813 and Acox1)

883. acyl-CoA oxidase (n-C20:0)
   o2 + arachidyl coenzyme a → hydrogen peroxide + trans-2-icosenoyl-CoA(4-)  (peroxisome)
   Genes: Acox1

884. 3-hydroxyacyl-CoA dehydratase (n-C20:0)
   h2o + trans-2-icosenoyl-CoA(4-) ⇌ 3-hydroxyeicosanoyl-coa (4-)  (peroxisome)
   Genes: Hsd17b4 or Ehhadh

885. 3-hydroxyacyl-CoA dehydrogenase (n-C20:0)
   nicotinamide adenine dinucleotide + 3-hydroxyeicosanoyl-coa (4-) → proton + nicotinamide adenine dinucleotide - reduced + 3-oxoicosanoyl-coa(4-)  (peroxisome)
   Genes: Hsd17b4 or Ehhadh

886. acetyl-CoA C-acyltransferase (n-C20:0)
   coenzyme a + 3-oxoicosanoyl-coa(4-) → acetyl-coa + stearoyl-coa (n-c18:0coa)  (peroxisome)
   Genes: LOC100754813 or LOC100753943

887. Beta oxidation of long chain fatty acid
   h2o + o2 + coenzyme a + nicotinamide adenine dinucleotide + stearoyl-coa (n-c18:0coa) → hydrogen peroxide + proton + acetyl-coa + nicotinamide adenine dinucleotide - reduced + palmitoyl-coa (n-c16:0coa)  (peroxisome)
   Genes: Acox1 and (Hsd17b4 or Ehhadh) and (Scp2 or LOC100753943 or LOC100754813)

888. acyl-CoA oxidase (n-C16:0)
   o2 + palmitoyl-coa (n-c16:0coa) → hydrogen peroxide + trans-hexadec-2-enoyl-coa  (peroxisome)
   Genes: Acox1

889. 3-hydroxyacyl-CoA dehydratase (n-C16:0)
   h2o + trans-hexadec-2-enoyl-coa ⇌ (s)-3-hydroxyhexadecanoyl-coa  (peroxisome)
   Genes: Ehhadh

890. 3-hydroxyacyl-CoA dehydrogenase (n-C16:0)
   nicotinamide adenine dinucleotide + (s)-3-hydroxyhexadecanoyl-coa → proton + nicotinamide adenine dinucleotide - reduced + 3-oxohexadecanoyl-coa  (peroxisome)
   Genes: Hsd17b4 or Ehhadh

891. acetyl-CoA C-acyltransferase (n-C16:0), EC 2.3.1.155, 2.3.1.16, 2.3.1.9
   coenzyme a + 3-oxohexadecanoyl-coa → acetyl-coa + tetradecanoyl-coa (n-c14:0coa)  (peroxisome)
   Genes: LOC100754813 or LOC100753943

892. acyl-CoA oxidase (n-C14:0)
   o2 + tetradecanoyl-coa (n-c14:0coa) → hydrogen peroxide + (2e)-tetradecenoyl coenzyme a  (peroxisome)
   Genes: Acox3 or Acox1

893. 3-hydroxyacyl-CoA dehydratase (n-C14:0)
   h2o + (2e)-tetradecenoyl coenzyme a ⇌ (s)-3-hydroxytetradecanoyl-coa  (peroxisome)
   Genes: Hsd17b4 or Ehhadh

894. 3-hydroxyacyl-CoA dehydrogenase (n-C14:0)
   nicotinamide adenine dinucleotide + (s)-3-hydroxytetradecanoyl-coa → proton + nicotinamide adenine dinucleotide - reduced + 3-oxotetradecanoyl-coa  (peroxisome)
   Genes: Hsd17b4 or Ehhadh

895. acetyl-CoA C-acyltransferase (n-C14:0), EC 2.3.1.16, 2.3.1.9
   coenzyme a + 3-oxotetradecanoyl-coa → acetyl-coa + dodecanoyl-coa (n-c12:0coa)  (peroxisome)
   Genes: LOC100754813 or LOC100753943

896. acyl-CoA oxidase (n-C12:0)
   o2 + dodecanoyl-coa (n-c12:0coa) → hydrogen peroxide + trans-dodec-2-enoyl-coa  (peroxisome)
   Genes: Acox3 or Acox1

897. 3-hydroxyacyl-CoA dehydratase (n-C12:0)
   h2o + trans-dodec-2-enoyl-coa ⇌ (s)-3-hydroxydodecanoyl-coa  (peroxisome)
   Genes: Ehhadh

898. 3-hydroxyacyl-CoA dehydrogenase (n-C12:0)
   nicotinamide adenine dinucleotide + (s)-3-hydroxydodecanoyl-coa → proton + nicotinamide adenine dinucleotide - reduced + 3-oxododecanoyl-coa  (peroxisome)
   Genes: Hsd17b4 or Ehhadh

899. acetyl-CoA C-acyltransferase (n-C12:0), EC 2.3.1.9
   coenzyme a + 3-oxododecanoyl-coa → acetyl-coa + decanoyl-coa (n-c10:0coa)  (peroxisome)
   Genes: LOC100754813 or LOC100753943

900. peroxisomal acyl-CoA thioesterase (C10:0)
   h2o + decanoyl-coa (n-c10:0coa) → proton + coenzyme a + decanoate (n-c10:0)  (peroxisome)
   Genes: Them5 or LOC100773433

901. Fatty acid CoA ligase decanoate peroxisomal, EC 6.2.1.3
   coenzyme a + atp c10h12n5o13p3 + decanoate (n-c10:0) ⇌ diphosphate + amp c10h12n5o7p + decanoyl-coa (n-c10:0coa)  (peroxisome)
   Genes: Mecr

902. acyl-CoA oxidase (n-C10:0)
   o2 + decanoyl-coa (n-c10:0coa) → hydrogen peroxide + trans-dec-2-enoyl-coa  (peroxisome)
   Genes: Acox3 or Acox1

903. 3-hydroxyacyl-CoA dehydratase (n-C10:0)
   h2o + trans-dec-2-enoyl-coa ⇌ (s)-3-hydroxydecanoyl-coa  (peroxisome)
   Genes: Ehhadh

904. (S)-Hydroxydecanoyl-CoA:NAD+ oxidoreductase Fatty acid elongation in mitochondria / Fatty acid metabolism EC:1.1.1.211 EC:1.1.1.35
   nicotinamide adenine dinucleotide + (s)-3-hydroxydecanoyl-coa → proton + nicotinamide adenine dinucleotide - reduced + 3-oxodecanoyl-coa  (peroxisome)
   Genes: Ehhadh

905. acetyl-CoA C-acyltransferase (n-C10:0), EC 2.3.1.16, 2.3.1.9
   coenzyme a + 3-oxodecanoyl-coa → acetyl-coa + octanoyl-coa (n-c8:0coa)  (peroxisome)
   Genes: LOC100754813 or LOC100753943

906. peroxisomal acyl-CoA thioesterase (C14:0)
   h2o + tetradecanoyl-coa (n-c14:0coa) → proton + coenzyme a + tetradecanoate (n-c14:0)  (peroxisome)
   Genes: Them5 or LOC100773433

907. fatty-acid--CoA ligase (n-C14:0)
   coenzyme a + atp c10h12n5o13p3 + tetradecanoate (n-c14:0) → diphosphate + amp c10h12n5o7p + tetradecanoyl-coa (n-c14:0coa)  (peroxisome)
   Genes: Acsl3

908. peroxisomal acyl-CoA thioesterase (C16:0), EC 3.1.2.2, 3.1.2.22
   h2o + palmitoyl-coa (n-c16:0coa) → proton + coenzyme a + hexadecanoate (n-c16:0)  (peroxisome)
   Genes: LOC100761464 or LOC100772859 or LOC100773723 or LOC100753522 or LOC100753222 or Ppt1 or Ppt2

909. fatty-acid--CoA ligase (n-C16:0)
   coenzyme a + atp c10h12n5o13p3 + hexadecanoate (n-c16:0) → diphosphate + amp c10h12n5o7p + palmitoyl-coa (n-c16:0coa)  (peroxisome)
   Genes: Acsl1 or Acsl3 or Acsbg1 or Acsl4 or Acsl6 or LOC100772169 or Acsbg2 or Acsl5 or LOC100773414 or Slc27a3

910. acyl-CoA oxidase (n-C18:0)
   o2 + stearoyl-coa (n-c18:0coa) → hydrogen peroxide + trans-octadec-2-enoyl-coa  (peroxisome)
   Genes: Acox1

911. peroxisomal acyl-CoA thioesterase (C18:12)
   h2o + trans-octadec-2-enoyl-coa → proton + coenzyme a + elaidate  (peroxisome)
   Genes: Them5 or LOC100773433

912. fatty-acid--CoA ligase (n-C18:13)
   coenzyme a + atp c10h12n5o13p3 + elaidate → diphosphate + amp c10h12n5o7p + trans-octadec-2-enoyl-coa  (peroxisome)
   Genes: Acsl1 or Acsl3 or Acsl4 or Acsl5 or Acsl6 or Acsbg1 or Acsbg2 or LOC100773414

913. 3-hydroxyacyl-CoA dehydratase (n-C18:0)
   h2o + trans-octadec-2-enoyl-coa ⇌ 3-hydroxyoctadecanoyl-coa(4-)  (peroxisome)
   Genes: Hsd17b4 or Ehhadh

914. 3-hydroxyacyl-CoA dehydrogenase (n-C18:0)
   nicotinamide adenine dinucleotide + 3-hydroxyoctadecanoyl-coa(4-) → proton + nicotinamide adenine dinucleotide - reduced + 3-oxooctadecanoyl-coa(4-)  (peroxisome)
   Genes: Hsd17b4 or Ehhadh

915. acetyl-CoA C-acyltransferase (n-C18:0)
   coenzyme a + 3-oxooctadecanoyl-coa(4-) → acetyl-coa + palmitoyl-coa (n-c16:0coa)  (peroxisome)
   Genes: LOC100754813 or LOC100753943

916. peroxisomal acyl-CoA thioesterase (C18:0)
   h2o + stearoyl-coa (n-c18:0coa) → proton + coenzyme a + octadecanoate (n-c18:0)  (peroxisome)
   Genes: LOC100761464 or LOC100772859 or LOC100773723 or LOC100753522 or LOC100773433 or Baat

917. fatty-acid--CoA ligase (n-C18:0)
   coenzyme a + atp c10h12n5o13p3 + octadecanoate (n-c18:0) → diphosphate + amp c10h12n5o7p + stearoyl-coa (n-c18:0coa)  (peroxisome)
   Genes: Acsl1 or Acsl3 or Acsl4 or Acsl5 or Acsl6 or Acsbg1 or Acsbg2 or LOC100773414

918. peroxisomal acyl-CoA thioesterase (C20:0)
   h2o + arachidyl coenzyme a → proton + coenzyme a + arachidate  (peroxisome)
   Genes: LOC100761464 or LOC100772859 or LOC100773723 or LOC100753522 or Ppt1 or LOC100773433

919. fatty-acid--CoA ligase (n-C20:0)
   coenzyme a + atp c10h12n5o13p3 + arachidate → diphosphate + amp c10h12n5o7p + arachidyl coenzyme a  (peroxisome)
   Genes: Acsl1 or Acsl3 or Acsl4 or Acsl5 or Acsl6 or Acsbg2 or LOC100773414

920. Beta oxidation of long chain fatty acid
   h2o + o2 + coenzyme a + nicotinamide adenine dinucleotide + Lignoceroyl coenzyme A → hydrogen peroxide + proton + acetyl-coa + nicotinamide adenine dinucleotide - reduced + docosanoyl coenzyme a  (peroxisome)
   Genes: Acox1 and (Hsd17b4 or Ehhadh) and (Scp2 or LOC100753943 or LOC100754813)

921. Beta oxidation of long chain fatty acid
   h2o + o2 + coenzyme a + nicotinamide adenine dinucleotide + docosanoyl coenzyme a → hydrogen peroxide + proton + acetyl-coa + nicotinamide adenine dinucleotide - reduced + arachidyl coenzyme a  (peroxisome)
   Genes: Acox1 and (Hsd17b4 or Ehhadh) and (Scp2 or LOC100753943 or LOC100754813)

922. acyl-CoA oxidase (n-C22:0)
   o2 + docosanoyl coenzyme a → hydrogen peroxide + (2e)-docosenoyl coenzyme a  (peroxisome)
   Genes: Acox1

923. 3-hydroxyacyl-CoA dehydratase (n-C22:0)
   h2o + (2e)-docosenoyl coenzyme a ⇌ 3-hydroxydocosanoyl-coa (4-)  (peroxisome)
   Genes: Hsd17b4 or Ehhadh

924. 3-hydroxyacyl-CoA dehydrogenase (n-C22:0)
   nicotinamide adenine dinucleotide + 3-hydroxydocosanoyl-coa (4-) → proton + nicotinamide adenine dinucleotide - reduced + 3-oxodocosanoyl-coa(4-)  (peroxisome)
   Genes: Hsd17b4 or Ehhadh

925. acetyl-CoA C-acyltransferase (n-C22:0)
   coenzyme a + 3-oxodocosanoyl-coa(4-) → acetyl-coa + arachidyl coenzyme a  (peroxisome)
   Genes: LOC100754813 or LOC100753943

926. peroxisomal acyl-CoA thioesterase (C22:0)
   h2o + docosanoyl coenzyme a → proton + coenzyme a + behenate, docosanoate  (peroxisome)
   Genes: LOC100761464 or LOC100772859 or LOC100773723 or LOC100753522 or LOC100773433 or Baat

927. fatty-acid--CoA ligase (n-C22:0)
   coenzyme a + atp c10h12n5o13p3 + behenate, docosanoate → diphosphate + amp c10h12n5o7p + docosanoyl coenzyme a  (peroxisome)
   Genes: Acsl1 or Acsl3 or Slc27a2 or Slc27a2 or Acsl4 or Acsl6 or LOC100772169 or Acsbg2 or Acsl5 or LOC100773414

928. acyl-CoA oxidase (n-C24:0)
   o2 + Lignoceroyl coenzyme A → hydrogen peroxide + (2e)-tetracosenoyl-coa  (peroxisome)
   Genes: Acox1

929. 3-hydroxyacyl-CoA dehydratase (n-C24:0)
   h2o + (2e)-tetracosenoyl-coa ⇌ 3-hydroxytetracosanoyl-coa  (peroxisome)
   Genes: Hsd17b4 or Ehhadh

930. 3-hydroxyacyl-CoA dehydrogenase (n-C24:0)
   nicotinamide adenine dinucleotide + 3-hydroxytetracosanoyl-coa → proton + nicotinamide adenine dinucleotide - reduced + 3-oxotetracosanoyl-coa  (peroxisome)
   Genes: Hsd17b4 or Ehhadh

931. acetyl-CoA C-acyltransferase (n-C24:0)
   coenzyme a + 3-oxotetracosanoyl-coa → acetyl-coa + docosanoyl coenzyme a  (peroxisome)
   Genes: LOC100754813 or LOC100753943

932. peroxisomal acyl-CoA thioesterase (C24:0)
   h2o + Lignoceroyl coenzyme A → proton + coenzyme a + lignocerate; tetracosanoic acid  (peroxisome)
   Genes: LOC100761464 or LOC100772859 or LOC100773723 or LOC100753522 or LOC100773433 or Baat

933. fatty-acid--CoA ligase (n-C24:0)
   coenzyme a + atp c10h12n5o13p3 + lignocerate; tetracosanoic acid → diphosphate + amp c10h12n5o7p + Lignoceroyl coenzyme A  (peroxisome)
   Genes: Acsf3 or Slc27a1 or Acsbg2 or LOC100773414 or Slc27a2 or Slc27a3 or Slc27a4 or Slc27a5 or Slc27a6

934. acyl-coenzyme A thioesterase (n-C18:1CoA)
   h2o + 9-octadecenoyl-coa; cis-9-octadecenoyl-coa → proton + coenzyme a + octadecenoate (n-c18:1)  (cytosol)
   Genes: Acot7 or Acot11 or Acot13 or Acot12 or Them4

935. C181 fatty acid activation
   atp c10h12n5o13p3 + coenzyme a + octadecenoate (n-c18:1) → amp c10h12n5o7p + diphosphate + octadecenoyl-coa (n-c18:1coa)  (cytosol)
   Genes: Acsl1 or Acsl3 or Acsbg1 or Acsl4 or Acsl6 or LOC100772169 or Acsbg2 or Acsl5 or LOC100773414 or Slc27a3

936. HMR 2359
   proton + o2 + nicotinamide adenine dinucleotide phosphate - reduced + octadecenoyl-coa (n-c18:1coa) → 2 h2o + nicotinamide adenine dinucleotide phosphate + 6Z,9Z-octadecadienoyl-CoA  (cytosol)
   Genes: Fads2 or Fads1 or Fads3

937. acyl-CoA thioesterase (C18:22)
   h2o + 6Z,9Z-octadecadienoyl-CoA → proton + coenzyme a + linoelaidic acid (all trans c18:2)  (cytosol)
   Genes: Acot7 or Acot11 or Acot13 or LOC100773433

938. fatty-acid--CoA ligase
   atp c10h12n5o13p3 + coenzyme a + linoelaidic acid (all trans c18:2) → amp c10h12n5o7p + diphosphate + 6Z,9Z-octadecadienoyl-CoA  (cytosol)
   Genes: Acsl1 or Acsl3 or Acsbg1 or Acsl4 or Acsl6 or LOC100772169 or Acsbg2 or Acsl5 or LOC100773414 or Slc27a3

939. mitochondrial acyl-CoA thioesterase (C18:1)
   h2o + 9-octadecenoyl-coa; cis-9-octadecenoyl-coa → coenzyme a + proton + octadecenoate (n-c18:1); cis-9-octadecenoate  (mitochondrion)
   Genes: Acot7 or Acot11 or Acot13 or Them4 or Them5

940. alpha-Methylacyl-CoA racemase (dimethyl-nonanoyl-CoA)
   4,8 dimethylnonanoyl-coa ⇌ 4(s),8-dimethyl-nonanoyl-coa  (mitochondrion)
   Genes: LOC100758278

941. acyl-CoA dehydrogenase (dimethyl-nonanoyl-CoA)
   flavin adenine dinucleotide oxidized + 4(s),8-dimethyl-nonanoyl-coa → flavin adenine dinucleotide reduced + 4(r),8-dimethyl-trans-2-nonenoyl coenzyme a  (mitochondrion)
   Genes: Acadl or Acadvl or Acad9

942. 3-hydroxyacyl-CoA dehydratase (dimethyl-nonanoyl-CoA)
   h2o + 4(r),8-dimethyl-trans-2-nonenoyl coenzyme a ⇌ 3(s)-hydroxy-4(r),8-dimethyl-nonanoyl-coa  (mitochondrion)
   Genes: Hadha

943. 3-hydroxyacyl-CoA dehydrogenase (dimethyl-nonanoyl-CoA)
   nicotinamide adenine dinucleotide + 3(s)-hydroxy-4(r),8-dimethyl-nonanoyl-coa → proton + nicotinamide adenine dinucleotide - reduced + 3-oxo-4(r),8-dimethyl-nonanoyl-coa  (mitochondrion)
   Genes: Hadha

944. acetyl-CoA C-acyltransferase (dimethyl-nonanoyl-CoA)
   coenzyme a + 3-oxo-4(r),8-dimethyl-nonanoyl-coa → acetyl-coa + 2,6 dimethylheptanoyl-coa  (mitochondrion)
   Genes: Acaa2 or Hadhb

945. alpha-Methylacyl-CoA racemase (dimethyl-heptanoyl-CoA)
   2,6 dimethylheptanoyl-coa ⇌ 2(s),6-dimethyl-heptanoyl-coa  (mitochondrion)
   Genes: LOC100758278

946. acyl-CoA dehydrogenase (dimethyl-heptanoyl-CoA)
   flavin adenine dinucleotide oxidized + 2(s),6-dimethyl-heptanoyl-coa → flavin adenine dinucleotide reduced + 2,6-dimethyl-trans-2-heptenoyl coenzyme a  (mitochondrion)
   Genes: Acadl or Acadvl or Acad9

947. 3-hydroxyacyl-CoA dehydratase (dimethyl-heptanoyl-CoA)
   h2o + 2,6-dimethyl-trans-2-heptenoyl coenzyme a ⇌ 3(s)-hydroxy-2(s),6-dimethyl-heptanoyl-coa  (mitochondrion)
   Genes: Hadha

948. 3-hydroxyacyl-CoA dehydrogenase (dimethyl-heptanoyl-CoA)
   nicotinamide adenine dinucleotide + 3(s)-hydroxy-2(s),6-dimethyl-heptanoyl-coa → proton + nicotinamide adenine dinucleotide - reduced + 3-oxo-(2s)-methylisocapryloyl-coa  (mitochondrion)
   Genes: Hadha

949. acetyl-CoA C-acyltransferase (dimethyl-heptanoyl-CoA)
   coenzyme a + 3-oxo-(2s)-methylisocapryloyl-coa → propanoyl-coa + 4-methyl-pentanoyl-coa  (mitochondrion)
   Genes: Scp2 or Scp2d1

950. acyl-CoA dehydrogenase (methyl-pentanoyl-CoA)
   flavin adenine dinucleotide oxidized + 4-methyl-pentanoyl-coa → flavin adenine dinucleotide reduced + 4-methyl-trans-2-pentenoyl coenzyme a  (mitochondrion)
   Genes: Acadl or Acadvl or Acad9

951. RE3185M
   flavin adenine dinucleotide oxidized + 2(s),6-dimethyl-heptanoyl coenzyme a ⇌ flavin adenine dinucleotide reduced + 2,6-dimethyl-trans-2-heptenoyl coenzyme a  (mitochondrion)
   Genes: Acadm or Acadl or Acadsb or Acad11

952. Enoyl Coenzyme A Hydratase
   h2o + 2,6-dimethyl-trans-2-heptenoyl coenzyme a ⇌ 3(s)-hydroxy-2(s),6-dimethyl-heptanoyl coenzyme a  (mitochondrion)
   Genes: Echs1 or Hadha or Ehhadh

953. 3-Hydroxyacyl Coenzyme A Dehydrogenase
   nicotinamide adenine dinucleotide + 3(s)-hydroxy-2(s),6-dimethyl-heptanoyl coenzyme a ⇌ proton + nicotinamide adenine dinucleotide - reduced + 3-oxo-(2s)-methylisocapryloyl coenzyme a  (mitochondrion)
   Genes: Hadha or Ehhadh or Hadh or Hsd17b10 or Hadhb

954. 3-Hydroxyacyl Coenzyme A Dehydrogenase
   nicotinamide adenine dinucleotide + 3(s)-hydroxy-4(r),8-dimethyl-nonanoyl coenzyme a ⇌ proton + nicotinamide adenine dinucleotide - reduced + 3-oxo-4(r),8-dimethyl-nonanoyl-coa  (mitochondrion)
   Genes: Hadha or Ehhadh or Hadh or Hsd17b10 or Hadhb

955. Medium-Chain Acyl Coenzyme A Dehydrogenase
   flavin adenine dinucleotide oxidized + 4,8 dimethylnonanoyl-coa ⇌ flavin adenine dinucleotide reduced + 4(r),8-dimethyl-trans-2-nonenoyl coenzyme a  (mitochondrion)
   Genes: Acadm or Acadl or Acadsb or Acad11

956. Enoyl Coenzyme A Hydratase
   h2o + 4(r),8-dimethyl-trans-2-nonenoyl coenzyme a ⇌ 3(s)-hydroxy-4(r),8-dimethyl-nonanoyl coenzyme a  (mitochondrion)
   Genes: Echs1 or Hadha or Ehhadh

957. Beta oxidation of fatty acid
   c8:1fatty acyl-carnitine, derived from c18:4 [peroxisome] → c8:1fatty acyl-carnitine, derived from c18:4 [cytosol]

958. Beta oxidation of fatty acid
   c8:1fatty acyl-carnitine, derived from c18:4 [cytosol] → c8:1fatty acyl-carnitine, derived from c18:4 [mitochondrion]
   Genes: Slc25a20

959. carnitine O-acetyltransferase, endolasmic reticulum, EC 2.3.1.7
   acetyl-coa + l-carnitine ⇌ coenzyme a + o acetylcarnitine c9h17no4  (endoplasmic reticulum)
   Genes: Crat

960. carnitine O-aceyltransferase, mitochondrial, EC 2.3.1.7
   coenzyme a + o acetylcarnitine c9h17no4 → acetyl-coa + l-carnitine  (mitochondrion)
   Genes: Crat

961. Absorption Or Uptake of 13-Docosenoic Acid into Cells
   atp c10h12n5o13p3 [cytosol] + coenzyme a [cytosol] + 13z)-13-docosenoic acid [extracellular space] → amp c10h12n5o7p [cytosol] + diphosphate [cytosol] + Docosenoyl-CoA [cytosol]
   Genes: Slc27a1 or Slc27a2 or Slc27a3 or Slc27a4 or Slc27a5 or Slc27a6

962. acyl-coenzyme A thioesterase (n-C22:1CoA)
   h2o + Docosenoyl-CoA ⇌ proton + coenzyme a + 13z)-13-docosenoic acid  (cytosol)
   Genes: Acot7 or Acot11 or Acot13 or LOC100773433

963. fatty-acid--CoA ligase (n-C22:1)
   atp c10h12n5o13p3 + coenzyme a + 13z)-13-docosenoic acid → amp c10h12n5o7p + diphosphate + Docosenoyl-CoA  (cytosol)
   Genes: Acsl4 or Acsbg1 or Acsl3 or Acsbg2 or Slc27a2 or Acsl1 or Acsl6 or Acsl5

964. fatty-acid--CoA ligase (n-C18:12)
   coenzyme a + atp c10h12n5o13p3 + trans-vaccenate → diphosphate + amp c10h12n5o7p + cis-vaccenoyl CoA  (peroxisome)
   Genes: Acsl1 or Acsl3 or Acsl4 or Acsl5 or Acsl6 or Acsbg1 or Acsbg2 or LOC100773414

965. Acyl Coenzyme A Oxidase
   o2 + cis-vaccenoyl CoA → hydrogen peroxide + (2E,9Z)-octadecadienoyl-CoA(4-)  (peroxisome)
   Genes: Acox3 or Acox1

966. fatty-acid--CoA ligase (n-C20:4)
   coenzyme a + atp c10h12n5o13p3 + arachidonic acid → diphosphate + amp c10h12n5o7p + c20:4-coa  (peroxisome)
   Genes: Acsl1 or Acsl5 or Acsl6

967. fatty-acid--CoA ligase (n-C20:5)
   coenzyme a + atp c10h12n5o13p3 + 5,8,11,14,17-eicosapentenoic acid → diphosphate + amp c10h12n5o7p + timnodonyl coenzyme a  (peroxisome)
   Genes: Acsl1 or Acsl3 or Acsl4 or Acsl6 or Acsbg1 or Acsbg2 or LOC100773414

968. fatty-acid--CoA ligase (n-C22:6)
   coenzyme a + atp c10h12n5o13p3 + cervonic acid, c22:6 n-3 → diphosphate + amp c10h12n5o7p + cervonyl coenzyme a  (peroxisome)
   Genes: Acsl3 or Acsl1

969. fatty-acid--CoA ligase (butanoate), mitochondrial, EC 6.2.1.2
   coenzyme a + atp c10h12n5o13p3 + butyrate (n-c4:0) → amp c10h12n5o7p + diphosphate + butanoyl-coa  (mitochondrion)
   Genes: Acss3 or LOC100767739 or LOC100767354 or Acsm3

970. Beta oxidation of long chain fatty acid
   h2o + coenzyme a + nicotinamide adenine dinucleotide + flavin adenine dinucleotide oxidized + 4,8 dimethylnonanoyl-coa → acetyl-coa + proton + nicotinamide adenine dinucleotide - reduced + flavin adenine dinucleotide reduced + 2,6 dimethylheptanoyl-coa  (mitochondrion)
   Genes: Acadm or Acadl or (Acadvl and Hadha and Hadhb and Decr1 and Eci1) or LOC100773350 or Eci2

971. Beta oxidation of long chain fatty acid (odd chain)
   h2o + coenzyme a + nicotinamide adenine dinucleotide + flavin adenine dinucleotide oxidized + c13:0 fatty acyl-coa → acetyl-coa + proton + nicotinamide adenine dinucleotide - reduced + flavin adenine dinucleotide reduced + c11:0 fatty acyl-coa  (mitochondrion)
   Genes: (Acadl or Acadm) and (Echs1 or Hadh) and Hadha and (Acaa2 or Hadhb)

972. Beta oxidation of long chain fatty acid (odd chain)
   h2o + coenzyme a + nicotinamide adenine dinucleotide + flavin adenine dinucleotide oxidized + c11:0 fatty acyl-coa → acetyl-coa + proton + nicotinamide adenine dinucleotide - reduced + flavin adenine dinucleotide reduced + c9:0 fatty acyl-coa  (mitochondrion)
   Genes: (Acadl or Acadm) and (Echs1 or Hadh or Hadha) and (Acaa2 or Hadhb)

973. Beta oxidation of long chain fatty acid (odd chain)
   h2o + coenzyme a + nicotinamide adenine dinucleotide + flavin adenine dinucleotide oxidized + c9:0 fatty acyl-coa → acetyl-coa + proton + nicotinamide adenine dinucleotide - reduced + flavin adenine dinucleotide reduced + c7:0 fatty acyl-coa  (mitochondrion)
   Genes: Acadm and Echs1 and Hadh and Acaa2

974. Beta oxidation of long chain fatty acid (odd chain)
   h2o + coenzyme a + nicotinamide adenine dinucleotide + flavin adenine dinucleotide oxidized + c7:0 fatty acyl-coa → acetyl-coa + proton + nicotinamide adenine dinucleotide - reduced + flavin adenine dinucleotide reduced + c5:0 fatty acyl-coa  (mitochondrion)
   Genes: Acadm and Echs1 and Hadh and Acaa2

975. Beta oxidation of long chain fatty acid (odd chain)
   h2o + coenzyme a + nicotinamide adenine dinucleotide + flavin adenine dinucleotide oxidized + c5:0 fatty acyl-coa → acetyl-coa + proton + nicotinamide adenine dinucleotide - reduced + flavin adenine dinucleotide reduced + propanoyl-coa  (mitochondrion)
   Genes: (Acads or Acadm or Acadsb or Acadl) and Hadha and Hadhb

976. Beta oxidation of long chain fatty acid
   h2o + o2 + coenzyme a + nicotinamide adenine dinucleotide + tetracosatetraenoyl coenzyme a → hydrogen peroxide + proton + acetyl-coa + nicotinamide adenine dinucleotide - reduced + adrenyl coenzyme a  (peroxisome)
   Genes: Acox1 and (Hsd17b4 or Ehhadh) and (Scp2 or LOC100753943 or LOC100754813)

977. Beta oxidation of long chain fatty acid
   h2o + o2 + coenzyme a + nicotinamide adenine dinucleotide + tetracosapentaenoyl coenzyme a, n-3 → hydrogen peroxide + proton + acetyl-coa + nicotinamide adenine dinucleotide - reduced + clupanodonyl coa  (peroxisome)
   Genes: Acox1 and (Hsd17b4 or Ehhadh) and (Scp2 or LOC100753943 or LOC100754813)

978. acyl-CoA dehydrogenase (n-3,C22:5)
   clupanodonyl coa + flavin adenine dinucleotide oxidized → flavin adenine dinucleotide reduced + 2-trans-7,10,13,16,19-all-cis-docosahexaenoyl-coa  (peroxisome)
   Genes: Acox1

979. 3-hydroxyacyl-CoA dehydratase (n-3,C22:5)
   h2o + 2-trans-7,10,13,16,19-all-cis-docosahexaenoyl-coa ⇌ 3(s)-hydroxy-docosa-7,10,13,16,19-all-cis-pentaenoyl-coa  (peroxisome)
   Genes: Hsd17b4 or Ehhadh

Subsystem: FATTY ACID METABOLISM